Cardiolipin Biosynthesis CL(a-13:0/i-13:0/i-21:0/i-18:0) (SMP0045857, PW046763)

Organism: Homo sapiens
Category: Disease

Description
Cardiolipin (CL) is an important component of the inner mitochondrial membrane where it constitutes about 20% of the total lipid composition. It is essential for the optimal function of numerous enzymes that are involved in mitochondrial energy metabolism. (Wikipedia) Cardiolipin biosynthesis occurs mainly in the mitochondria, but there also exists an alternative synthesis route for CDP-diacylglycerol that takes place in the endoplasmic reticulum. This second route may supplement this pathway. All membrane-localized enzymes are coloured dark green in the image. First, dihydroxyacetone phosphate (or glycerone phosphate) from glycolysis is used by the cytosolic enzyme glycerol-3-phosphate dehydrogenase [NAD(+)] to synthesize sn-glycerol 3-phosphate. Second, the mitochondrial outer membrane enzyme glycerol-3-phosphate acyltransferase esterifies an acyl-group to the sn-1 position of sn-glycerol 3-phosphate to form 1-acyl-sn-glycerol 3-phosphate (lysophosphatidic acid or LPA). Third, the enzyme 1-acyl-sn-glycerol-3-phosphate acyltransferase converts LPA into phosphatidic acid (PA or 1,2-diacyl-sn-glycerol 3-phosphate) by esterifying an acyl-group to the sn-2 position of the glycerol backbone. PA is then transferred to the inner mitochondrial membrane to continue cardiolipin synthesis. Fourth, magnesium-dependent phosphatidate cytidylyltransferase catalyzes the conversion of PA into CDP-diacylglycerol. Fifth, CDP-diacylglycerol--glycerol-3-phosphate 3-phosphatidyltransferase synthesizes phosphatidylglycerophosphate (PGP). Sixth, phosphatidylglycerophosphatase and protein-tyrosine phosphatase dephosphorylates PGP to form phosphatidylglycerol (PG). Last, cardiolipin synthase catalyzes the synthesis of cardiolipin by transferring a phosphatidyl group from a second CDP-diacylglycerol to PG. It requires a divalent metal cation cofactor. Newly synthesized cardiolipins undergo remodeling, a process carried out by the enzyme tafazzin. A mutated tafazzin gene disrupts this post-synthetic remodeling and causes Barth syndrome (BTHS), an X-linked human disease (PMID: 16973164). BTHS patients seem to lack acyl specificity and consequently, many potential cardiolipin species can exist (PMID: 16226238).

Proteins
Phosphatidate cytidylyltransferase 2 (CDS2, O95674); Cardiolipin synthase (CRLS1, Q9UJA2); CDP-diacylglycerol--glycerol-3-phosphate 3-phosphatidyltransferase, mitochondrial (PGS1, Q32NB8); Glycerol-3-phosphate acyltransferase 1, mitochondrial (GPAM, Q9HCL2); Glycerol-3-phosphate dehydrogenase [NAD(+)], cytoplasmic (GPD1, P21695); Phosphatidylglycerophosphatase and protein-tyrosine phosphatase 1 (PTPMT1, Q8WUK0); 1-acyl-sn-glycerol-3-phosphate acyltransferase epsilon (AGPAT5, Q9NUQ2)

Metabolites
Anteisotridecanoyl-CoA; CDP-DG(a-13:0/i-13:0); CDP-DG(i-21:0/i-18:0); CL(a-13:0/i-13:0/i-21:0/i-18:0); Coenzyme A; Cytidine monophosphate; Cytidine triphosphate; Dihydroxyacetone phosphate; Glycerol 3-phosphate; Hydrogen Ion; Isotridecanoyl-CoA; LPA(a-13:0/0:0); NAD; NADH; PA(a-13:0/i-13:0); PG(a-13:0/i-13:0); PGP(a-13:0/i-13:0); Phosphate; Pyrophosphate; Water

Reactions
1. NADH + Dihydroxyacetone phosphate + Hydrogen Ion => NAD + Glycerol 3-phosphate; catalyst: Glycerol-3-phosphate dehydrogenase [NAD(+)], cytoplasmic (GPD1)
2. Anteisotridecanoyl-CoA + Glycerol 3-phosphate => Coenzyme A + LPA(a-13:0/0:0); catalyst: Glycerol-3-phosphate acyltransferase 1, mitochondrial (GPAM)
3. LPA(a-13:0/0:0) + Isotridecanoyl-CoA => Coenzyme A + PA(a-13:0/i-13:0); catalyst: 1-acyl-sn-glycerol-3-phosphate acyltransferase epsilon (AGPAT5)
4. Cytidine triphosphate + PA(a-13:0/i-13:0) => CDP-DG(a-13:0/i-13:0) + Pyrophosphate; catalyst: Phosphatidate cytidylyltransferase 2 (CDS2); EC 2.7.7.41
5. CDP-DG(a-13:0/i-13:0) + Glycerol 3-phosphate => Cytidine monophosphate + PGP(a-13:0/i-13:0); catalyst: CDP-diacylglycerol--glycerol-3-phosphate 3-phosphatidyltransferase, mitochondrial (PGS1); EC 2.7.8.5
6. PGP(a-13:0/i-13:0) + Water => PG(a-13:0/i-13:0) + Phosphate; catalyst: Phosphatidylglycerophosphatase and protein-tyrosine phosphatase 1 (PTPMT1)
7. PG(a-13:0/i-13:0) + CDP-DG(i-21:0/i-18:0) => Cytidine monophosphate + CL(a-13:0/i-13:0/i-21:0/i-18:0); catalyst: Cardiolipin synthase (CRLS1)

Linked pathways
Glycolysis via Dihydroxyacetone phosphate

References
PMID 16678169, PMID 21173190, PMID 22409430, PMID 18238778, PMID 16460752, PMID 24549054, PMID 7772607, PMID 14702039, PMID 17974005